Pathway: Biosynthesis of cofactors - Klebsiella terrigena (part 1 of 2)
KEGG pathway rtg01240
Organism: Klebsiella terrigena (Prokaryotes > Bacteria > Enterobacteria > Klebsiella)
The steps and any description are KEGG's general ones. This genome's genes are matched to them by orthology.
Class: Pathway map

Heme biosynthesis, plants and bacteria, glutamate => heme (module M00121, complete in this genome):
Step 1: L-Glutamate => L-Glutamyl-tRNA(Glu). tRNA(Glu) + L-Glutamate + ATP <=> L-Glutamyl-tRNA(Glu) + Diphosphate + AMP (R05578, EC 6.1.1.17). Catalysed by glutamyl-tRNA synthetase: gltX (NCTC13098_01866).
Step 2: L-Glutamyl-tRNA(Glu) => (S)-4-Amino-5-oxopentanoate. L-Glutamyl-tRNA(Glu) + NADPH + H+ <=> (S)-4-Amino-5-oxopentanoate + tRNA(Glu) + NADP+ (R04109, EC 1.2.1.70). Catalysed by glutamyl-tRNA reductase: hemA (NCTC13098_02984).
Step 3: (S)-4-Amino-5-oxopentanoate => 5-Aminolevulinate. 5-Aminolevulinate <=> (S)-4-Amino-5-oxopentanoate (R02272, EC 5.4.3.8). Catalysed by glutamate-1-semialdehyde 2,1-aminomutase: hemL (NCTC13098_06100).
Step 4: 5-Aminolevulinate => Porphobilinogen. 2 5-Aminolevulinate <=> Porphobilinogen + 2 H2O (R00036, EC 4.2.1.24). Catalysed by porphobilinogen synthase: hemB_1 (NCTC13098_02559), hemB_2 (NCTC13098_05888).
Step 5: Porphobilinogen => Hydroxymethylbilane. 4 Porphobilinogen + H2O <=> Hydroxymethylbilane + 4 Ammonia (R00084, EC 2.5.1.61). Catalysed by hydroxymethylbilane synthase: hemC (NCTC13098_07016).
Step 6: Hydroxymethylbilane => Uroporphyrinogen III. Hydroxymethylbilane <=> Uroporphyrinogen III + H2O (R03165, EC 4.2.1.75). Catalysed by uroporphyrinogen-III synthase: NCTC13098_07017.
Step 7: Uroporphyrinogen III => Coproporphyrinogen III. Uroporphyrinogen III <=> Coproporphyrinogen III + 4 CO2 (R03197, EC 4.1.1.37). Catalysed by uroporphyrinogen decarboxylase: hemE (NCTC13098_06929).
Step 8: Coproporphyrinogen III => Protoporphyrinogen IX. Coproporphyrinogen III + Oxygen <=> Protoporphyrinogen IX + 2 CO2 + 2 H2O (R03220, EC 1.3.3.3). Catalysed by coproporphyrinogen III oxidase: hemF (NCTC13098_01832). Alternatively: Coproporphyrinogen III + 2 S-Adenosyl-L-methionine <=> Protoporphyrinogen IX + 2 CO2 + 2 L-Methionine + 2 5'-Deoxyadenosine (R06895, EC 1.3.98.3). Catalysed by oxygen-independent coproporphyrinogen III oxidase: hemN_3 (NCTC13098_07159).
Step 9: Protoporphyrinogen IX => Protoporphyrin. Protoporphyrinogen IX + 3 Quinone <=> Protoporphyrin + 3 Hydroquinone (R09489, EC 1.3.5.3). Catalysed by menaquinone-dependent protoporphyrinogen oxidase: hemG (NCTC13098_06968).
Step 10: Protoporphyrin => Heme. Protoporphyrin + Fe2+ <=> Heme + 2 H+ (R00310, EC 4.98.1.1). Catalysed by protoporphyrin/coproporphyrin ferrochelatase: hemH_1 (NCTC13098_05711).

Cobalamin biosynthesis, cobyrinate a,c-diamide => cobalamin (module M00122, complete in this genome):
Step 1: Cob(II)yrinate a,c diamide => Adenosyl cobyrinate a,c diamide. 2 ATP + 2 Cob(II)yrinate a,c diamide + [Reduced NADPH---hemoprotein reductase] <=> 2 Triphosphate + 2 Adenosyl cobyrinate a,c diamide + [Oxidized NADPH---hemoprotein reductase] (R12184, EC 2.5.1.17). Catalysed by cob(I)alamin adenosyltransferase: yvqK (NCTC13098_04666); cob(I)alamin adenosyltransferase: btuR (NCTC13098_04147).
Step 2: Adenosyl cobyrinate a,c diamide => Adenosyl cobyrinate hexaamide. Adenosyl cobyrinate a,c diamide + 4 L-Glutamine + 4 ATP + 4 H2O <=> Adenosyl cobyrinate hexaamide + 4 L-Glutamate + 4 Orthophosphate + 4 ADP (R05225, EC 6.3.5.10). Catalysed by adenosylcobyric acid synthase: cobQ (NCTC13098_01305).
Step 3: Adenosyl cobyrinate hexaamide => Adenosyl cobinamide. ATP + Adenosyl cobyrinate hexaamide + (R)-1-Aminopropan-2-ol <=> ADP + Orthophosphate + Adenosyl cobinamide (R07302, EC 6.3.1.10). Catalysed by adenosylcobinamide-phosphate synthase: NCTC13098_01304.
Step 4: Adenosyl cobinamide => Adenosyl cobinamide phosphate. Adenosyl cobinamide + ATP <=> Adenosyl cobinamide phosphate + ADP (R05221, EC 2.7.1.156). Catalysed by adenosylcobinamide kinase / adenosylcobinamide-phosphate guanylyltransferase: cobU (NCTC13098_01306). Alternatively: Adenosyl cobinamide + GTP <=> Adenosyl cobinamide phosphate + GDP (R06558, EC 2.7.1.156). Catalysed by adenosylcobinamide kinase / adenosylcobinamide-phosphate guanylyltransferase: cobU.
  Alternative to steps 3-4: Adenosyl cobyrinate hexaamide => Adenosyl cobinamide phosphate. Adenosyl cobyrinate hexaamide + D-1-Aminopropan-2-ol O-phosphate + ATP <=> Adenosyl cobinamide phosphate + ADP + Orthophosphate (R06529, EC 6.3.1.10). Catalysed by adenosylcobinamide-phosphate synthase: NCTC13098_01304.
Step 5: Adenosyl cobinamide phosphate => Adenosine-GDP-cobinamide. Adenosyl cobinamide phosphate + GTP <=> Adenosine-GDP-cobinamide + Diphosphate (R05222, EC 2.7.7.62). Catalysed by adenosylcobinamide kinase / adenosylcobinamide-phosphate guanylyltransferase: cobU.
Step 6: New starting compound: Dimethylbenzimidazole => N1-(5-Phospho-alpha-D-ribosyl)-5,6-dimethylbenzimidazole. Nicotinate D-ribonucleotide + Dimethylbenzimidazole <=> Nicotinate + N1-(5-Phospho-alpha-D-ribosyl)-5,6-dimethylbenzimidazole + H+ (R04148, EC 2.4.2.21). Catalysed by nicotinate-nucleotide--dimethylbenzimidazole phosphoribosyltransferase: cobT (NCTC13098_02375).
Step 7: N1-(5-Phospho-alpha-D-ribosyl)-5,6-dimethylbenzimidazole => alpha-Ribazole. N1-(5-Phospho-alpha-D-ribosyl)-5,6-dimethylbenzimidazole + H2O <=> alpha-Ribazole + Orthophosphate (R04594, EC 3.1.3.73). Catalysed by alpha-ribazole phosphatase: cobC_2 (NCTC13098_05358).
Step 8: Adenosine-GDP-cobinamide + alpha-Ribazole => Cobamide coenzyme. Cobamide coenzyme + GMP <=> Adenosine-GDP-cobinamide + alpha-Ribazole (R05223, EC 2.7.8.26). Catalysed by adenosylcobinamide-GDP ribazoletransferase: NCTC13098_01307.

Riboflavin biosynthesis, plants and bacteria, GTP => riboflavin/FMN/FAD (module M00125, complete in this genome):
Step 1: GTP => 2,5-Diamino-6-(5-phospho-D-ribosylamino)pyrimidin-4(3H)-one. GTP + 4 H2O <=> Formate + 2,5-Diamino-6-(5-phospho-D-ribosylamino)pyrimidin-4(3H)-one + 2 Orthophosphate (R00425, EC 3.5.4.25). Catalysed by GTP cyclohydrolase II: ribA (NCTC13098_04138).
Step 2: 2,5-Diamino-6-(5-phospho-D-ribosylamino)pyrimidin-4(3H)-one => 5-Amino-6-(5'-phosphoribosylamino)uracil. 2,5-Diamino-6-(5-phospho-D-ribosylamino)pyrimidin-4(3H)-one + H2O <=> 5-Amino-6-(5'-phosphoribosylamino)uracil + Ammonia (R03459, EC 3.5.4.26). Catalysed by diaminohydroxyphosphoribosylaminopyrimidine deaminase / 5-amino-6-(5-phosphoribosylamino)uracil reductase: ribD (NCTC13098_05824).
Step 3: 5-Amino-6-(5'-phosphoribosylamino)uracil => 5-Amino-6-(5'-phospho-D-ribitylamino)uracil. 5-Amino-6-(5'-phospho-D-ribitylamino)uracil + NADP+ <=> 5-Amino-6-(5'-phosphoribosylamino)uracil + NADPH + H+ (R03458, EC 1.1.1.193). Catalysed by diaminohydroxyphosphoribosylaminopyrimidine deaminase / 5-amino-6-(5-phosphoribosylamino)uracil reductase: ribD.
Step 4: 5-Amino-6-(5'-phospho-D-ribitylamino)uracil => 5-Amino-6-(1-D-ribitylamino)uracil. 5-Amino-6-(5'-phospho-D-ribitylamino)uracil + H2O <=> 5-Amino-6-(1-D-ribitylamino)uracil + Orthophosphate (R07280, EC 3.1.3.104). Catalysed by FMN hydrolase / 5-amino-6-(5-phospho-D-ribitylamino)uracil phosphatase: ybjI (NCTC13098_05131); FMN hydrolase / 5-amino-6-(5-phospho-D-ribitylamino)uracil phosphatase: yfnB (NCTC13098_07007).
Step 5: New starting compound: D-Ribulose 5-phosphate => L-3,4-Dihydroxybutan-2-one 4-phosphate. D-Ribulose 5-phosphate <=> L-3,4-Dihydroxybutan-2-one 4-phosphate + Formate (R07281, EC 4.1.99.12). Catalysed by 3,4-dihydroxy 2-butanone 4-phosphate synthase: ribB_1 (NCTC13098_00887).
Step 6: 5-Amino-6-(1-D-ribitylamino)uracil + L-3,4-Dihydroxybutan-2-one 4-phosphate => 6,7-Dimethyl-8-(D-ribityl)lumazine. 5-Amino-6-(1-D-ribitylamino)uracil + L-3,4-Dihydroxybutan-2-one 4-phosphate <=> 6,7-Dimethyl-8-(D-ribityl)lumazine + 2 H2O + Orthophosphate (R04457, EC 2.5.1.78). Catalysed by 6,7-dimethyl-8-ribityllumazine synthase: ribH2 (NCTC13098_02917), ribH (NCTC13098_05823).
Step 7: 6,7-Dimethyl-8-(D-ribityl)lumazine => Riboflavin. 2 6,7-Dimethyl-8-(D-ribityl)lumazine <=> Riboflavin + 5-Amino-6-(1-D-ribitylamino)uracil (R00066, EC 2.5.1.9). Catalysed by riboflavin synthase: ribE_1 (NCTC13098_03283), ribE_2 (NCTC13098_03606).
Step 8: Riboflavin => FMN. ATP + Riboflavin <=> ADP + FMN (R00549, EC 2.7.1.26). Catalysed by riboflavin kinase / FMN adenylyltransferase: ribF (NCTC13098_06302).
Step 9: FMN => FAD. ATP + FMN <=> Diphosphate + FAD (R00161, EC 2.7.7.2). Catalysed by riboflavin kinase / FMN adenylyltransferase: ribF.

Menaquinone biosynthesis, chorismate (+ polyprenyl-PP) => menaquinol (module M00116, complete in this genome):
Step 1: Chorismate <=> Isochorismate (R01717, EC 5.4.4.2). Catalysed by menaquinone-specific isochorismate synthase: menF (NCTC13098_02009).
Step 2: Isochorismate => 2-Succinyl-5-enolpyruvyl-6-hydroxy-3-cyclohexene-1-carboxylate. Isochorismate + 2-Oxoglutarate <=> 2-Succinyl-5-enolpyruvyl-6-hydroxy-3-cyclohexene-1-carboxylate + CO2 (R08165, EC 2.2.1.9). Catalysed by 2-succinyl-5-enolpyruvyl-6-hydroxy-3-cyclohexene-1-carboxylate synthase: menD (NCTC13098_02010).
Step 3: 2-Succinyl-5-enolpyruvyl-6-hydroxy-3-cyclohexene-1-carboxylate => (1R,6R)-6-Hydroxy-2-succinylcyclohexa-2,4-diene-1-carboxylate. 2-Succinyl-5-enolpyruvyl-6-hydroxy-3-cyclohexene-1-carboxylate <=> (1R,6R)-6-Hydroxy-2-succinylcyclohexa-2,4-diene-1-carboxylate + Pyruvate (R08166, EC 4.2.99.20). Catalysed by 2-succinyl-6-hydroxy-2,4-cyclohexadiene-1-carboxylate synthase: menH (NCTC13098_02011).
Step 4: (1R,6R)-6-Hydroxy-2-succinylcyclohexa-2,4-diene-1-carboxylate => 2-Succinylbenzoate. 2-Succinylbenzoate + H2O <=> (1R,6R)-6-Hydroxy-2-succinylcyclohexa-2,4-diene-1-carboxylate (R04031, EC 4.2.1.113). Catalysed by o-succinylbenzoate synthase: menC (NCTC13098_02013).
Step 5: 2-Succinylbenzoate => 2-Succinylbenzoyl-CoA. ATP + 2-Succinylbenzoate + CoA <=> AMP + Diphosphate + 2-Succinylbenzoyl-CoA (R04030, EC 6.2.1.26). Catalysed by o-succinylbenzoate---CoA ligase: menE (NCTC13098_02014).
Step 6: 2-Succinylbenzoyl-CoA => 1,4-Dihydroxy-2-naphthoyl-CoA. 2-Succinylbenzoyl-CoA <=> 1,4-Dihydroxy-2-naphthoyl-CoA + H2O (R07263, EC 4.1.3.36). Catalysed by naphthoate synthase: menB (NCTC13098_02012).
Step 7: 1,4-Dihydroxy-2-naphthoyl-CoA => 1,4-Dihydroxy-2-naphthoate. 1,4-Dihydroxy-2-naphthoyl-CoA + H2O <=> 1,4-Dihydroxy-2-naphthoate + CoA (R07262, EC 3.1.2.28). Catalysed by 1,4-dihydroxy-2-naphthoyl-CoA hydrolase: ydiI (NCTC13098_03084).
Step 8: 1,4-Dihydroxy-2-naphthoate + all-trans-Polyprenyl diphosphate => Demethylmenaquinol. all-trans-Polyprenyl diphosphate + 1,4-Dihydroxy-2-naphthoate <=> Demethylmenaquinol + Diphosphate + CO2 (R10757, EC 2.5.1.74). Catalysed by 1,4-dihydroxy-2-naphthoate polyprenyltransferase: menA (NCTC13098_07107).
Step 9: Demethylmenaquinol => Menaquinol. Demethylmenaquinol + S-Adenosyl-L-methionine <=> Menaquinol + S-Adenosyl-L-homocysteine (R09736, EC 2.1.1.163). Catalysed by demethylmenaquinone methyltransferase / 2-methoxy-6-polyprenyl-1,4-benzoquinol methylase: ubiE (NCTC13098_06986).

Tetrahydrofolate biosynthesis, GTP => THF (module M00126, complete in this genome):
Step 1: GTP => Formamidopyrimidine nucleoside triphosphate. GTP + H2O <=> Formamidopyrimidine nucleoside triphosphate (R00428, EC 3.5.4.16). Catalysed by GTP cyclohydrolase IA: folE (NCTC13098_02120); GTP cyclohydrolase IB: folE2 (NCTC13098_02553).
Step 2: Formamidopyrimidine nucleoside triphosphate => 2,5-Diaminopyrimidine nucleoside triphosphate. Formamidopyrimidine nucleoside triphosphate + H2O <=> 2,5-Diaminopyrimidine nucleoside triphosphate + Formate (R05046, EC 3.5.4.16). Catalysed by GTP cyclohydrolase IA: folE; GTP cyclohydrolase IB: folE2.
Step 3: 2,5-Diaminopyrimidine nucleoside triphosphate <=> 2,5-Diamino-6-(5'-triphosphoryl-3',4'-trihydroxy-2'-oxopentyl)-amino-4-oxopyrimidine (R05048, EC 3.5.4.16). Catalysed by GTP cyclohydrolase IA: folE; GTP cyclohydrolase IB: folE2.
Step 4: 2,5-Diamino-6-(5'-triphosphoryl-3',4'-trihydroxy-2'-oxopentyl)-amino-4-oxopyrimidine => 7,8-Dihydroneopterin 3'-triphosphate. 7,8-Dihydroneopterin 3'-triphosphate + H2O <=> 2,5-Diamino-6-(5'-triphosphoryl-3',4'-trihydroxy-2'-oxopentyl)-amino-4-oxopyrimidine (R04639, EC 3.5.4.16). Catalysed by GTP cyclohydrolase IA: folE; GTP cyclohydrolase IB: folE2.
Step 5: 7,8-Dihydroneopterin 3'-triphosphate => Dihydroneopterin phosphate. 7,8-Dihydroneopterin 3'-triphosphate + H2O <=> Dihydroneopterin phosphate + Diphosphate (R04638, EC 3.6.1.67). Catalysed by dihydroneopterin triphosphate diphosphatase: nudB (NCTC13098_02705).
Step 6: Dihydroneopterin phosphate => 7,8-Dihydroneopterin. Reaction R04621. No gene is listed for this step.
  Alternative to steps 5-6: 7,8-Dihydroneopterin 3'-triphosphate => 7,8-Dihydroneopterin. 7,8-Dihydroneopterin 3'-triphosphate + 3 H2O <=> 7,8-Dihydroneopterin + 3 Orthophosphate (R04620, EC 3.1.3.1). Catalysed by alkaline phosphatase: phoA (NCTC13098_05871).
Step 7: 7,8-Dihydroneopterin => 6-(Hydroxymethyl)-7,8-dihydropterin. 7,8-Dihydroneopterin <=> Glycolaldehyde + 6-(Hydroxymethyl)-7,8-dihydropterin (R03504, EC 4.1.2.25). Catalysed by 7,8-dihydroneopterin aldolase/epimerase/oxygenase: folB (NCTC13098_00877).
Step 8: 6-(Hydroxymethyl)-7,8-dihydropterin => 6-Hydroxymethyl-7,8-dihydropterin diphosphate. ATP + 6-(Hydroxymethyl)-7,8-dihydropterin <=> AMP + 6-Hydroxymethyl-7,8-dihydropterin diphosphate (R03503, EC 2.7.6.3). Catalysed by 2-amino-4-hydroxy-6-hydroxymethyldihydropteridine diphosphokinase: folK (NCTC13098_06133).
Step 9: From the product of step 7: 6-(Hydroxymethyl)-7,8-dihydropterin => Dihydropteroate. 6-(Hydroxymethyl)-7,8-dihydropterin + 4-Aminobenzoate <=> Dihydropteroate + H2O (R03066, EC 2.5.1.15). Catalysed by dihydropteroate synthase: folP_1 (NCTC13098_00698).
Step 10: From the product of step 8: 6-Hydroxymethyl-7,8-dihydropterin diphosphate => Dihydropteroate. 6-Hydroxymethyl-7,8-dihydropterin diphosphate + 4-Aminobenzoate <=> Diphosphate + Dihydropteroate (R03067, EC 2.5.1.15). Catalysed by dihydropteroate synthase: folP_1.
Step 11: Dihydropteroate => Dihydrofolate. ATP + Dihydropteroate + L-Glutamate <=> ADP + Orthophosphate + Dihydrofolate (R02237, EC 6.3.2.12, 6.3.2.17). Catalysed by dihydrofolate synthase / folylpolyglutamate synthase: folC_2 (NCTC13098_01939).
Step 12: Dihydrofolate <=> Tetrahydrofolate. Tetrahydrofolate + NAD+ <=> Dihydrofolate + NADH + H+ (R00936, EC 1.5.1.3). Catalysed by dihydrofolate reductase: folA (NCTC13098_06264). Alternatively: Tetrahydrofolate + NADP+ <=> Dihydrofolate + NADPH + H+ (R00939, EC 1.5.1.3). Catalysed by dihydrofolate reductase: folA.

Thiamine biosynthesis, prokaryotes, AIR (+ DXP/tyrosine) => TMP/TPP (module M00127, complete in this genome):
Step 1: Sulfur-carrier protein => Adenylyl-[sulfur-carrier protein]. Sulfur-carrier protein + ATP <=> Adenylyl-[sulfur-carrier protein] + Diphosphate (R07459, EC 2.7.7.73). Catalysed by sulfur carrier protein ThiS adenylyltransferase: thiF_2 (NCTC13098_06934).
Step 2: Adenylyl-[sulfur-carrier protein] => Thiocarboxy-[sulfur-carrier protein]. [Enzyme]-S-sulfanylcysteine + Adenylyl-[sulfur-carrier protein] + Reduced acceptor <=> AMP + Thiocarboxy-[sulfur-carrier protein] + [Enzyme]-cysteine + Acceptor (R07461, EC 2.8.1.4). Catalysed by tRNA uracil 4-sulfurtransferase: thiI_1 (NCTC13098_05813), thiI_3 (NCTC13098_05815).
Step 3: New starting compound: L-Tyrosine => Iminoglycine. L-Tyrosine + S-Adenosyl-L-methionine + Reduced acceptor <=> Iminoglycine + 4-Cresol + 5'-Deoxyadenosine + L-Methionine + Acceptor (R10246, EC 4.1.99.19). Catalysed by 2-iminoacetate synthase: thiH_1 (NCTC13098_06937), thiH_2 (NCTC13098_06938).
Step 4: 1-Deoxy-D-xylulose 5-phosphate + Iminoglycine + Thiocarboxy-[sulfur-carrier protein] => 2-[(2R,5Z)-2-Carboxy-4-methylthiazol-5(2H)-ylidene]ethyl phosphate. 1-Deoxy-D-xylulose 5-phosphate + Iminoglycine + Thiocarboxy-[sulfur-carrier protein] <=> 2-[(2R,5Z)-2-Carboxy-4-methylthiazol-5(2H)-ylidene]ethyl phosphate + Sulfur-carrier protein + 2 H2O (R10247, EC 2.8.1.10). Catalysed by thiazole synthase: thiG (NCTC13098_06936).
Step 5: 2-[(2R,5Z)-2-Carboxy-4-methylthiazol-5(2H)-ylidene]ethyl phosphate => 2-(2-Carboxy-4-methylthiazol-5-yl)ethyl phosphate. Reaction R09977. No gene is listed for this step.
Step 6: New starting compound: Aminoimidazole ribotide => 4-Amino-2-methyl-5-(phosphooxymethyl)pyrimidine. Aminoimidazole ribotide + S-Adenosyl-L-methionine <=> 4-Amino-2-methyl-5-(phosphooxymethyl)pyrimidine + 5'-Deoxyadenosine + L-Methionine + Formate + CO (R03472, EC 4.1.99.17). Catalysed by phosphomethylpyrimidine synthase: thiC (NCTC13098_06932).
Step 7: 4-Amino-2-methyl-5-(phosphooxymethyl)pyrimidine => 4-Amino-5-hydroxymethyl-2-methylpyrimidine diphosphate. ATP + 4-Amino-2-methyl-5-(phosphooxymethyl)pyrimidine <=> ADP + 4-Amino-5-hydroxymethyl-2-methylpyrimidine diphosphate (R04509, EC 2.7.4.7). Catalysed by hydroxymethylpyrimidine/phosphomethylpyrimidine kinase: thiD (NCTC13098_02215).
Step 8: 4-Amino-5-hydroxymethyl-2-methylpyrimidine diphosphate + 2-(2-Carboxy-4-methylthiazol-5-yl)ethyl phosphate => Thiamin monophosphate. 4-Amino-5-hydroxymethyl-2-methylpyrimidine diphosphate + 2-(2-Carboxy-4-methylthiazol-5-yl)ethyl phosphate <=> Thiamin monophosphate + Diphosphate + CO2 (R10712, EC 2.5.1.3). Catalysed by thiamine-phosphate pyrophosphorylase: thiE (NCTC13098_06933).
Step 9: Thiamin monophosphate => Thiamin diphosphate. ATP + Thiamin monophosphate <=> ADP + Thiamin diphosphate (R00617, EC 2.7.4.16). Catalysed by thiamine-monophosphate kinase: thiL (NCTC13098_05821).

Siroheme biosynthesis, glutamyl-tRNA => siroheme (module M00846, complete in this genome):
Step 1: L-Glutamyl-tRNA(Glu) => (S)-4-Amino-5-oxopentanoate. Reaction R04109 (hemA), as in step 2 of module M00121.
Step 2: (S)-4-Amino-5-oxopentanoate => 5-Aminolevulinate. Reaction R02272 (hemL), as in step 3 of module M00121.
Step 3: 5-Aminolevulinate => Porphobilinogen. Reaction R00036 (hemB_1, hemB_2), as in step 4 of module M00121.
Step 4: Porphobilinogen => Hydroxymethylbilane. Reaction R00084 (hemC), as in step 5 of module M00121.
Step 5: Hydroxymethylbilane => Uroporphyrinogen III. Reaction R03165 (NCTC13098_07017), as in step 6 of module M00121.
Step 6: Uroporphyrinogen III => Precorrin 2. 2 S-Adenosyl-L-methionine + Uroporphyrinogen III <=> 2 S-Adenosyl-L-homocysteine + Precorrin 2 (R03194, EC 2.1.1.107). Catalysed by uroporphyrin-III C-methyltransferase / precorrin-2 dehydrogenase / sirohydrochlorin ferrochelatase: cysG_1 (NCTC13098_00462), cysG_2 (NCTC13098_01428); uroporphyrin-III C-methyltransferase: hemX (NCTC13098_07018).
Step 7: Precorrin 2 => Sirohydrochlorin. Precorrin 2 + NAD+ <=> Sirohydrochlorin + NADH + H+ (R03947, EC 1.3.1.76). Catalysed by uroporphyrin-III C-methyltransferase / precorrin-2 dehydrogenase / sirohydrochlorin ferrochelatase: cysG_1, cysG_2.
Step 8: Sirohydrochlorin => Siroheme. Siroheme + 2 H+ <=> Fe2+ + Sirohydrochlorin (R02864, EC 4.99.1.4). Catalysed by uroporphyrin-III C-methyltransferase / precorrin-2 dehydrogenase / sirohydrochlorin ferrochelatase: cysG_1, cysG_2.

NAD biosynthesis, aspartate => quinolinate => NAD (module M00115, complete in this genome):
Step 1: L-Aspartate => Iminoaspartate. L-Aspartate + Oxygen <=> Iminoaspartate + Hydrogen peroxide (R00481, EC 1.4.3.16). Catalysed by L-aspartate oxidase: nadB (NCTC13098_01699). Alternatively: L-Aspartate + NAD+ <=> Iminoaspartate + NADH + H+ (R07410, EC 1.4.1.21). Catalysed by aspartate dehydrogenase: nadX (NCTC13098_01033). Alternatively: L-Aspartate + NADP+ <=> Iminoaspartate + NADPH + H+ (R07407, EC 1.4.1.21). Catalysed by aspartate dehydrogenase: nadX.
Step 2: Iminoaspartate => Quinolinate. Quinolinate + 2 H2O + Orthophosphate <=> Iminoaspartate + Glycerone phosphate (R04292, EC 2.5.1.72). Catalysed by quinolinate synthase: nadA (NCTC13098_05265).
Step 3: Quinolinate => Nicotinate D-ribonucleotide. Nicotinate D-ribonucleotide + Diphosphate + CO2 <=> Quinolinate + 5-Phospho-alpha-D-ribose 1-diphosphate (R03348, EC 2.4.2.19). Catalysed by nicotinate-nucleotide pyrophosphorylase (carboxylating): nadC_2 (NCTC13098_06178).
Step 4: Nicotinate D-ribonucleotide => Deamino-NAD+. ATP + Nicotinate D-ribonucleotide <=> Diphosphate + Deamino-NAD+ (R03005, EC 2.7.7.18). Catalysed by nicotinate-nucleotide adenylyltransferase: nadD (NCTC13098_05357).
Step 5: Deamino-NAD+ => NAD+. ATP + Deamino-NAD+ + Ammonia <=> AMP + Diphosphate + NAD+ (R00189, EC 6.3.1.5). Catalysed by NAD+ synthase: nadE (NCTC13098_04208).

Pyridoxal phosphate biosynthesis, erythrose-4P => pyridoxal-P (module M00124, complete in this genome):
Step 1: D-Erythrose 4-phosphate <=> 4-Phospho-D-erythronate. D-Erythrose 4-phosphate + NAD+ + H2O <=> 4-Phospho-D-erythronate + NADH + H+ (R01825, EC 1.2.1.72). Catalysed by D-erythrose 4-phosphate dehydrogenase: epd (NCTC13098_01039).
Step 2: 4-Phospho-D-erythronate <=> 2-Oxo-3-hydroxy-4-phosphobutanoate. 4-Phospho-D-erythronate + NAD+ <=> 2-Oxo-3-hydroxy-4-phosphobutanoate + NADH + H+ (R04210, EC 1.1.1.290). Catalysed by erythronate-4-phosphate dehydrogenase: pdxB (NCTC13098_01933).
Step 3: 2-Oxo-3-hydroxy-4-phosphobutanoate <=> O-Phospho-4-hydroxy-L-threonine. O-Phospho-4-hydroxy-L-threonine + 2-Oxoglutarate <=> 2-Oxo-3-hydroxy-4-phosphobutanoate + L-Glutamate (R05085, EC 2.6.1.52). Catalysed by phosphoserine aminotransferase: serC_1 (NCTC13098_05041).
Step 4: O-Phospho-4-hydroxy-L-threonine => 2-Amino-3-oxo-4-phosphonooxybutyrate. O-Phospho-4-hydroxy-L-threonine + NAD+ <=> 2-Amino-3-oxo-4-phosphonooxybutyrate + NADH + H+ (R05681, EC 1.1.1.262). Catalysed by 4-hydroxythreonine-4-phosphate dehydrogenase: pdxA (NCTC13098_06257).
Step 5: 2-Amino-3-oxo-4-phosphonooxybutyrate => 3-Amino-2-oxopropyl phosphate. 2-Amino-3-oxo-4-phosphonooxybutyrate <=> 3-Amino-2-oxopropyl phosphate + CO2 (R07406, EC 1.1.1.262). Catalysed by 4-hydroxythreonine-4-phosphate dehydrogenase: pdxA.
Step 6: 3-Amino-2-oxopropyl phosphate => Pyridoxine phosphate. 3-Amino-2-oxopropyl phosphate + 1-Deoxy-D-xylulose 5-phosphate <=> Pyridoxine phosphate + Orthophosphate + 2 H2O (R05838, EC 2.6.99.2). Catalysed by pyridoxine 5-phosphate synthase: pdxJ (NCTC13098_01709).
Step 7: Pyridoxine phosphate => Pyridoxal phosphate. Pyridoxine phosphate + Oxygen <=> Hydrogen peroxide + Pyridoxal phosphate (R00278, EC 1.4.3.5). Catalysed by pyridoxamine 5'-phosphate oxidase: pdxH (NCTC13098_03322).

De novo pyrimidine biosynthesis, glutamine (+ PRPP) => UMP (module M00051, complete in this genome):
Step 1: L-Glutamine => Carbamoyl phosphate. 2 ATP + L-Glutamine + HCO3- + H2O <=> 2 ADP + Orthophosphate + L-Glutamate + Carbamoyl phosphate (R00575, EC 6.3.5.5). Catalysed by carbamoyl-phosphate synthase large subunit: carB (NCTC13098_06277); carbamoyl-phosphate synthase small subunit: carA (NCTC13098_06278).
Step 2: Carbamoyl phosphate => N-Carbamoyl-L-aspartate. Carbamoyl phosphate + L-Aspartate <=> Orthophosphate + N-Carbamoyl-L-aspartate (R01397, EC 2.1.3.2). Catalysed by aspartate carbamoyltransferase catalytic subunit: pyrB (NCTC13098_06610); aspartate carbamoyltransferase regulatory subunit: pyrI (NCTC13098_06611).
Step 3: N-Carbamoyl-L-aspartate => (S)-Dihydroorotate. (S)-Dihydroorotate + H2O <=> N-Carbamoyl-L-aspartate (R01993, EC 3.5.2.3). Catalysed by dihydroorotase: pyrC_1 (NCTC13098_02558), pyrC_2 (NCTC13098_04475), NCTC13098_06649.
Step 4: (S)-Dihydroorotate => Orotate. (S)-Dihydroorotate + Quinone <=> Orotate + Hydroquinone (R01868, EC 1.3.5.2). Catalysed by dihydroorotate dehydrogenase: pyrD (NCTC13098_05007).
Step 5: Orotate + 5-Phospho-alpha-D-ribose 1-diphosphate => Orotidine 5'-phosphate. Orotidine 5'-phosphate + Diphosphate <=> Orotate + 5-Phospho-alpha-D-ribose 1-diphosphate (R01870, EC 2.4.2.10). Catalysed by orotate phosphoribosyltransferase: pyrE (NCTC13098_00121).
Step 6: Orotidine 5'-phosphate => UMP. Orotidine 5'-phosphate <=> UMP + CO2 (R00965, EC 4.1.1.23). Catalysed by orotidine-5'-phosphate decarboxylase: pyrF (NCTC13098_04133).

Pyrimidine ribonucleotide biosynthesis, UMP => UDP/UTP,CDP/CTP (module M00052, complete in this genome):
Step 1: UMP <=> UDP. ATP + UMP <=> ADP + UDP (R00158, EC 2.7.4.22). Catalysed by uridylate kinase: pyrH (NCTC13098_06082).
Step 2: UDP <=> UTP. ATP + UDP <=> ADP + UTP (R00156, EC 2.7.4.6). Catalysed by nucleoside-diphosphate kinase: ndk (NCTC13098_01755).
Step 3: UTP => CTP. ATP + UTP + Ammonia <=> ADP + Orthophosphate + CTP (R00571, EC 6.3.4.2). Catalysed by CTP synthase: pyrG_2 (NCTC13098_01393). Alternatively: ATP + UTP + L-Glutamine + H2O <=> ADP + Orthophosphate + CTP + L-Glutamate (R00573, EC 6.3.4.2). Catalysed by CTP synthase: pyrG_2.
Step 4: CTP <=> CDP. ATP + CDP <=> ADP + CTP (R00570, EC 2.7.4.6). Catalysed by nucleoside-diphosphate kinase: ndk.

Coenzyme A biosynthesis, pantothenate => CoA (module M00120, complete in this genome):
Step 1: Pantothenate => D-4'-Phosphopantothenate. ATP + Pantothenate <=> ADP + D-4'-Phosphopantothenate (R03018, EC 2.7.1.33). Catalysed by type I pantothenate kinase: coaA (NCTC13098_06959).
